# Cardiolipin Biosynthesis CL(18:0/20:4(5Z,8Z,11Z,14Z)/18:1(9Z)/18:4(6Z,9Z,12Z,15Z)) (SMP0249779)

Organism: Homo sapiens
Category: Metabolite Pathway / Metabolic

## Summary
Cardiolipin (CL) is an important component of the inner mitochondrial membrane where it constitutes about 20% of the total lipid composition. It is essential for the optimal function of numerous enzymes that are involved in mitochondrial energy metabolism (Wikipedia). Cardiolipin biosynthesis occurs mainly in the mitochondria, but there also exists an alternative synthesis route for CDP-diacylglycerol that takes place in the endoplasmic reticulum. This second route may supplement this pathway. All membrane-localized enzymes are coloured dark green in the image. First, dihydroxyacetone phosphate (or glycerone phosphate) from glycolysis is used by the cytosolic enzyme glycerol-3-phosphate dehydrogenase [NAD(+)] to synthesize sn-glycerol 3-phosphate. Second, the mitochondrial outer membrane enzyme glycerol-3-phosphate acyltransferase esterifies an acyl-group to the sn-1 position of sn-glycerol 3-phosphate to form 1-acyl-sn-glycerol 3-phosphate (lysophosphatidic acid or LPA). Third, the enzyme 1-acyl-sn-glycerol-3-phosphate acyltransferase converts LPA into phosphatidic acid (PA or 1,2-diacyl-sn-glycerol 3-phosphate) by esterifying an acyl-group to the sn-2 position of the glycerol backbone. PA is then transferred to the inner mitochondrial membrane to continue cardiolipin synthesis. Fourth, magnesium-dependent phosphatidate cytidylyltransferase catalyzes the conversion of PA into CDP-diacylglycerol. Fifth, CDP-diacylglycerol--glycerol-3-phosphate 3-phosphatidyltransferase synthesizes phosphatidylglycerophosphate (PGP). Sixth, phosphatidylglycerophosphatase and protein-tyrosine phosphatase dephosphorylates PGP to form phosphatidylglycerol (PG). Last, cardiolipin synthase catalyzes the synthesis of cardiolipin by transferring a phosphatidyl group from a second CDP-diacylglycerol to PG. It requires a divalent metal cation cofactor.

## Reactions among these elements
1. Dihydroxyacetone phosphate + NADH => Glycerol 3-phosphate + NAD; catalysed by Glycerol-3-phosphate dehydrogenase [NAD(+)], cytoplasmic (GPD1)
2. LysoPA(18:0/0:0) + Arachidonyl-CoA => PA(18:0/20:4(5Z,8Z,11Z,14Z)) + Coenzyme A; catalysed by 1-Acyl-sn-glycerol-3-phosphate acyltransferase epsilon (AGPAT5)
3. Cytidine triphosphate + PA(18:0/20:4(5Z,8Z,11Z,14Z)) => Pyrophosphate + CDP-DG(18:0/20:4(5Z,8Z,11Z,14Z)); catalysed by Phosphatidate cytidylyltransferase 2 (CDS2)
4. CDP-DG(18:0/20:4(5Z,8Z,11Z,14Z)) + Glycerol 3-phosphate => PGP(18:0/20:4(5Z,8Z,11Z,14Z)) + Cytidine monophosphate; catalysed by CDP-diacylglycerol--glycerol-3-phosphate 3-phosphatidyltransferase, mitochondrial (PGS1)

## Proteins
Glycerol-3-phosphate dehydrogenase [NAD(+)], cytoplasmic (GPD1, P21695); 1-Acyl-sn-glycerol-3-phosphate acyltransferase epsilon (AGPAT5, Q9NUQ2); Phosphatidate cytidylyltransferase 2 (CDS2, O95674); CDP-diacylglycerol--glycerol-3-phosphate 3-phosphatidyltransferase, mitochondrial (PGS1, Q32NB8); Phosphatidylglycerophosphatase and protein-tyrosine phosphatase 1 (PTPMT1, Q8WUK0); Cardiolipin synthase (CRLS1, Q9UJA2); Glycerol-3-phosphate acyltransferase

## Genes in the diagram
GPAM

## Metabolites
Arachidonyl-CoA; CDP-DG(18:0/20:4(5Z,8Z,11Z,14Z)); Coenzyme A; Cytidine monophosphate; Cytidine triphosphate; Dihydroxyacetone phosphate; Glycerol 3-phosphate; Heptadecanoyl-CoA; Hydrogen Ion; LysoPA(18:0/0:0); NAD; NADH; PA(18:0/20:4(5Z,8Z,11Z,14Z)); PG(16:0/16:0); PGP(18:0/20:4(5Z,8Z,11Z,14Z)); Phosphate; Pyrophosphate; Water

## References
PMID 16678169, PMID 21173190, PMID 22409430, PMID 16460752, PMID 24549054, PMID 7772607, PMID 14702039, PMID 17974005